One subsystem of Liners_draftGEM_v4 (V-Varga/Vaginomics__GEMs_MCMM), a genome-scale metabolic model of an organism or community that the file does not name: 8 reactions.

1. rxn04816
   1R 2S Naphthalene 1 2 oxide -> 1_Naphthol  (system)
   Note: Included by getKEGGModelForOrganism (without HMMs). Spontaneous reaction

2. rxn04817
   1S 2R Naphthalene 1 2 oxide -> 1_Naphthol  (system)
   Note: Included by getKEGGModelForOrganism (without HMMs). Spontaneous reaction

3. rxn04818
   1R 2S Naphthalene 1 2 oxide -> 2_Naphthol  (system)
   Note: Included by getKEGGModelForOrganism (without HMMs). Spontaneous reaction

4. rxn04819
   1S 2R Naphthalene 1 2 oxide -> 2_Naphthol  (system)
   Note: Included by getKEGGModelForOrganism (without HMMs). Spontaneous reaction

5. R09431
   4 Hydroxymethyl nitrosoamino 1 3 pyridinyl 1 butanone -> Formaldehyde + 4 Nitrosoamino 1 3 pyridinyl 1 butanone  (system)
   Note: Included by getKEGGModelForOrganism (without HMMs). Spontaneous reaction

6. R09432
   alpha 3 Hydroxymethyl nitrosoamino propyl 3 pyridinemethanol -> Formaldehyde + alpha 3 Nitrosoamino propyl 3 pyridinemethanol  (system)
   Note: Included by getKEGGModelForOrganism (without HMMs). Spontaneous reaction

7. R09433
   4 Hydroxy 4 methylnitrosoamino 1 3 pyridinyl 1 butanone -> 4 Oxo 1 3 pyridyl 1 butanone + N_Nitrosomethanamine  (system)
   Note: Included by getKEGGModelForOrganism (without HMMs). Spontaneous reaction

8. R09434
   1 Methylnitrosoamino 4 3 pyridinyl 1 4 butanediol -> N_Nitrosomethanamine + 5 3 Pyridyl 2 hydroxytetrahydrofuran  (system)
   Note: Included by getKEGGModelForOrganism (without HMMs). Spontaneous reaction

Subsystem: Metabolism of xenobiotics by cytochrome P450